A KEGG organism pathway
Organism: Girardinichthys multiradiatus (darkedged splitfin) (Eukaryotes > Animals > Fishes > other Teleostei) (part 13 of 14)
Derived from the reference map by orthology, which does not show that the pathway is active here.

Further reactions
4-Trimethylammoniobutanoate <=> Carnitine. 4-Trimethylammoniobutanoate + 2-Oxoglutarate + Oxygen <=> Carnitine + Succinate + CO2 (R02397, EC 1.14.11.1). Catalysed by gamma-butyrobetaine dioxygenase: bbox1 (124866732).
Pseudouridine <=> Pseudouridine 5'-phosphate. ATP + Pseudouridine <=> ADP + Pseudouridine 5'-phosphate (R03315, EC 2.7.1.83). Catalysed by pseudouridylate synthase / pseudouridine kinase: zgc:136858.
D-myo-Inositol 1,3-bisphosphate <=> Inositol 1-phosphate. D-myo-Inositol 1,3-bisphosphate + H2O <=> Inositol 1-phosphate + Orthophosphate (R03330, EC 3.1.3.64). Catalysed by myotubularin: mtm1.
Protein lysine <=> Procollagen 5-hydroxy-L-lysine. Protein lysine + 2-Oxoglutarate + Oxygen <=> Procollagen 5-hydroxy-L-lysine + Succinate + CO2 (R03376, EC 1.14.11.4). Catalysed by procollagen-lysine,2-oxoglutarate 5-dioxygenase 1: plod1a (124866187); procollagen-lysine,2-oxoglutarate 5-dioxygenase 2: plod2 (124858075); lysyl hydroxylase/galactosyltransferase/glucosyltransferase: plod3 (124880767).
Procollagen 5-hydroxy-L-lysine <=> 5-(D-Galactosyloxy)-L-lysine-procollagen. UDP-alpha-D-galactose + Procollagen 5-hydroxy-L-lysine <=> UDP + 5-(D-Galactosyloxy)-L-lysine-procollagen (R03380, EC 2.4.1.50). Catalysed by collagen beta-1,O-galactosyltransferase: 124862885, 124864504, 124868184, cercam (124872394), colgalt2b (124873339); lysyl hydroxylase/galactosyltransferase/glucosyltransferase: plod3.
L-Hydroxylysine <=> 5-Phosphooxy-L-lysine. GTP + L-Hydroxylysine <=> GDP + 5-Phosphooxy-L-lysine (R03378, EC 2.7.1.81). Catalysed by hydroxylysine kinase: hykk.2 (124874555).
5-Phosphooxy-L-lysine <=> L-2-Aminoadipate 6-semialdehyde. 5-Phosphooxy-L-lysine + H2O <=> L-2-Aminoadipate 6-semialdehyde + Ammonia + Orthophosphate (R10270, EC 4.2.3.134). Catalysed by 5-phosphonooxy-L-lysine phospho-lyase: phykpl (124860771).
1-(1-Alkenyl)-sn-glycero-3-phosphoethanolamine <=> sn-Glycero-3-phosphoethanolamine. 1-(1-Alkenyl)-sn-glycero-3-phosphoethanolamine + H2O <=> Aldehyde + sn-Glycero-3-phosphoethanolamine (R03415, EC 3.3.2.2). Catalysed by alkenylglycerophosphocholine hydrolase: tmem86a (124858811), 124863035, tmem86b (124864057).
N6,N6,N6-Trimethyl-L-lysine <=> (3S)-3-Hydroxy-N6,N6,N6-trimethyl-L-lysine. N6,N6,N6-Trimethyl-L-lysine + 2-Oxoglutarate + Oxygen <=> (3S)-3-Hydroxy-N6,N6,N6-trimethyl-L-lysine + Succinate + CO2 (R03451, EC 1.14.11.8). Catalysed by trimethyllysine dioxygenase: tmlhe (124875999).
1D-myo-Inositol 3,4,5,6-tetrakisphosphate <=> 1D-myo-Inositol 1,3,4,5,6-pentakisphosphate. ATP + 1D-myo-Inositol 3,4,5,6-tetrakisphosphate <=> ADP + 1D-myo-Inositol 1,3,4,5,6-pentakisphosphate (R03479, EC 2.7.1.134). Catalysed by inositol-1,3,4-trisphosphate 5/6-kinase / inositol-tetrakisphosphate 1-kinase: itpk1b.
Phylloquinone <=> Vitamin K1 epoxide. Phylloquinone + Oxidized dithiothreitol + H2O <=> Vitamin K1 epoxide + Dithiothreitol (R03511, EC 1.17.4.4). Catalysed by vitamin-K-epoxide reductase (warfarin-sensitive): vkorc1 (124874787), vkorc1l1 (124876281).
Vitamin K1 epoxide <=> Phylloquinol. Gla protein + Vitamin K1 epoxide + H2O <=> Gla protein precursor + Phylloquinol + CO2 + Oxygen (R05144, EC 4.1.1.90). Catalysed by vitamin K-dependent gamma-carboxylase: ggcx (124872326).
2-Hydroxyglutarate <=> 2-Oxoglutarate. 2-Hydroxyglutarate + FAD <=> 2-Oxoglutarate + FADH2 (R03534, EC 1.1.99.2). Catalysed by 2-hydroxyglutarate dehydrogenase: l2hgdh (124855285).
Carbamate <=> Carbamoyl phosphate. ATP + Carbamate <=> ADP + Carbamoyl phosphate (R01395, EC 6.3.5.5). Catalysed by carbamoyl-phosphate synthase / aspartate carbamoyltransferase / dihydroorotase: cad.
L-Selenocysteine <=> L-Alanine + Hydrogen selenide. L-Selenocysteine + Reduced acceptor <=> Hydrogen selenide + L-Alanine + Acceptor (R03599, EC 4.4.1.16). Catalysed by selenocysteine lyase: scly (124873428).
Hydrogen selenide <=> Selenophosphoric acid. ATP + Hydrogen selenide + H2O <=> AMP + Selenophosphoric acid + Orthophosphate (R03595, EC 2.7.9.3). Catalysed by selenide, water dikinase: sephs3 (124877133), sephs1 (124877872).
Selenophosphoric acid <=> L-Selenocysteinyl-tRNA(Sec). O-Phosphoseryl-tRNA(Sec) + Selenophosphoric acid + H2O <=> L-Selenocysteinyl-tRNA(Sec) + 2 Orthophosphate (R08224, EC 2.9.1.2). Catalysed by O-phospho-L-seryl-tRNASec:L-selenocysteinyl-tRNA synthase: sepsecs (124880705).
Linoleate <=> Phosphatidylcholine. Phosphatidylcholine + H2O <=> 1-Acyl-sn-glycero-3-phosphocholine + Linoleate (R07064, EC 3.1.1.4). Catalysed by secretory phospholipase A2: pla2g12b, 124863414, 124864859, 124868236, pla2g12a, 124872100, pla2g3, 124877275, 124877493, 124878068, proca1; phospholipase B1, membrane-associated: plb1, 124881653, si:dkey-177p2.18; cytosolic phospholipase A2: pla2g4ab; calcium-independent phospholipase A2: pla2g6; HRAS-like suppressor 3: 124855715, 124859960, plaat1l, 124865197, 124877726, 124877727, 124877920, 124878533.
Glutaminyl-tRNA <=> L-Glutamine. ATP + L-Glutamine + tRNA(Gln) <=> AMP + Diphosphate + Glutaminyl-tRNA (R03652, EC 6.1.1.18). Catalysed by glutaminyl-tRNA synthetase: qars1 (124855101).
L-Dopachrome <=> 5,6-Dihydroxyindole-2-carboxylate (R03673, EC 5.3.3.12). Catalysed by dopachrome tautomerase: dct (124871178).
5,6-Dihydroxyindole-2-carboxylate <=> 5,6-Indolequinone-2-carboxylic acid. 2 5,6-Dihydroxyindole-2-carboxylate + Oxygen <=> 2 5,6-Indolequinone-2-carboxylic acid + 2 H2O (R08965, EC 1.14.18.-). Catalysed by tyrosinase-related protein 1: tyrp1b (124867675), 124880210.
5,6-Dihydroxyindole <=> Indole-5,6-quinone. 2 5,6-Dihydroxyindole + Oxygen <=> 2 Indole-5,6-quinone + 2 H2O (R04884, EC 1.14.18.1). Catalysed by tyrosinase: 124876592, tyr.
2-Dehydro-3-deoxy-L-fuconate <=> L-Fuconate. L-Fuconate <=> 2-Dehydro-3-deoxy-L-fuconate + H2O (R03688, EC 4.2.1.68). Catalysed by L-fuconate dehydratase: enosf1 (124857678).
Aminoacetone <=> Methylglyoxal. Aminoacetone + H2O + Oxygen <=> Methylglyoxal + Ammonia + Hydrogen peroxide (R02529, EC 1.4.3.21, 1.4.3.4). Catalysed by monoamine oxidase: maoa, si:ch211-127i16.2; primary-amine oxidase: 124863404, 124864756.
Linoleoyl-CoA <=> gamma-Linolenoyl-CoA. Linoleoyl-CoA + 2 Ferrocytochrome b5 + Oxygen + 2 H+ <=> gamma-Linolenoyl-CoA + 2 Ferricytochrome b5 + 2 H2O (R03814, EC 1.14.19.3). Catalysed by acyl-CoA 6-desaturase (Delta-6 desaturase): 124878229, fads2 (124878243), 124878251.
Phylloquinone <=> Phylloquinol. Phylloquinone + NADH + H+ <=> Phylloquinol + NAD+ (R03816, EC 1.6.5.2). Catalysed by NAD(P)H dehydrogenase (quinone): 124871022, 124871023.
Tryparedoxin <=> Tryparedoxin disulfide. 2'-Deoxyribonucleoside diphosphate + Tryparedoxin disulfide + H2O <=> Ribonucleoside diphosphate + Tryparedoxin (R08363, EC 1.17.4.1). Catalysed by ribonucleoside-diphosphate reductase subunit M1: 124876466, 124884647; ribonucleoside-diphosphate reductase subunit M2: rrm2b, 124881547, 124882106.
Protein lysine <=> Protein N6-methyl-L-lysine. Protein lysine + S-Adenosyl-L-methionine <=> Protein N6-methyl-L-lysine + S-Adenosyl-L-homocysteine (R03875, EC 2.1.1.354, 2.1.1.355, 2.1.1.356, 2.1.1.357, 2.1.1.359, 2.1.1.360, 2.1.1.361, 2.1.1.364, 2.1.1.367, 2.1.1.370, 2.1.1.371, 2.1.1.60). Catalysed by [histone H3]-lysine9 N-methyltransferase (ecotropic virus integration site 1 protein): mecom (124883767); [histone H3]-lysine4 N-trimethyltransferase ASH1L: 124865811, ash1l (124879004); [histone H3]-lysine4 N-trimethyltransferase MLL1: kmt2a (124883798); [histone H3]-lysine4 N-trimethyltransferase MLL2: kmt2d (124866846); [histone H3]-lysine4 N-trimethyltransferase MLL3: kmt2ca (124858406), kmt2cb (124869701); [histone H3]-lysine4 N-trimethyltransferase MLL5: kmt2e (124882897); [histone H3]-lysine9 N-trimethyltransferase SUV39H: 124875741; [histone H3]-lysine9 N-trimethyltransferase EHMT: ehmt1b (124872570), ehmt1a (124877314), ehmt2 (124879536); [histone H3]-lysine4 N-trimethyltransferase SETD1: 124863082, 124864576, setd1ba (124872561); [histone H3]-lysine36 N-trimethyltransferase: setd2 (124865731); [histone H3]-lysine36 N-dimethyltransferase NSD2: nsd2 (124855996); [histone H3]-lysine4 N-dimethyltransferase / [histone H3]-lysine27 N-dimethyltransferase: nsd3 (124877665); [histone H3]-lysine4/36 N-trimethyltransferase SMYD: smyd3 (124867071), smyd2a (124867261), smyd1a (124872132), smyd1b (124877122), 124881819; [histone H3]-lysine79 N-trimethyltransferase: dot1l (124873360); [histone H4]-lysine20 N-methyltransferase SETD8: kmt5aa (124872904), kmt5ab (124878265); [histone H3]-lysine27 N-trimethyltransferase EZH2: ezh2 (124858145); [histone H3]-lysine4 N-methyltransferase: setd7 (124860286); [histone H3]-lysine9 N-trimethyltransferase PRDM2: prdm2b (124856722), prdm2a (124868238); [histone H3]-lysine36 N-dimethyltransferase SETMAR: setmar (124857023); [histone H3]-lysine4 N-trimethyltransferase MLL4: kmt2bb (124864459), 124879104; [histone H3]-lysine36 N-dimethyltransferase NSD1: nsd1a (124860268), nsd1b (124876432); [histone H3]-lysine27 N-trimethyltransferase EZH1: 124863422, 124864203; [histone H3]-lysine9 N-trimethyltransferase SETDB2: setdb2 (124861453); calmodulin-lysine N-methyltransferase: camkmt (124858813); [histone H4]-lysine20 N-methyltransferase PRDM6: prdm6 (124877283); [histone H3]-lysine4 N-trimethyltransferase PRDM7/9: prdm9 (124875018); [histone H3]-lysine9 N-methyltransferase: prdm16 (124874798).
Protein N6-methyl-L-lysine <=> Protein N6,N6-dimethyl-L-lysine. S-Adenosyl-L-methionine + Protein N6-methyl-L-lysine <=> S-Adenosyl-L-homocysteine + Protein N6,N6-dimethyl-L-lysine (R04866, EC 2.1.1.354, 2.1.1.355, 2.1.1.356, 2.1.1.357, 2.1.1.359, 2.1.1.360, 2.1.1.362, 2.1.1.370, 2.1.1.371, 2.1.1.60). Catalysed by [histone H3]-lysine4 N-trimethyltransferase ASH1L: 124865811, ash1l; [histone H3]-lysine4 N-trimethyltransferase MLL1: kmt2a; [histone H3]-lysine4 N-trimethyltransferase MLL2: kmt2d; [histone H3]-lysine4 N-trimethyltransferase MLL3: kmt2ca, kmt2cb; [histone H3]-lysine4 N-trimethyltransferase MLL5: kmt2e; [histone H3]-lysine9 N-trimethyltransferase SUV39H: 124875741; [histone H3]-lysine9 N-trimethyltransferase EHMT: ehmt1b, ehmt1a, ehmt2; [histone H3]-lysine4 N-trimethyltransferase SETD1: 124863082, 124864576, setd1ba; [histone H3]-lysine36 N-trimethyltransferase: setd2; [histone H3]-lysine36 N-dimethyltransferase NSD2: nsd2; [histone H3]-lysine4 N-dimethyltransferase / [histone H3]-lysine27 N-dimethyltransferase: nsd3; [histone H3]-lysine4/36 N-trimethyltransferase SMYD: smyd3, smyd2a, smyd1a, smyd1b, 124881819; [histone H3]-lysine79 N-trimethyltransferase: dot1l; [histone H4]-N-methyl-L-lysine20 N-methyltransferase: kmt5b (124866992); [histone H3]-lysine27 N-trimethyltransferase EZH2: ezh2; [histone H3]-lysine9 N-trimethyltransferase PRDM2: prdm2b, prdm2a; [histone H3]-lysine36 N-dimethyltransferase SETMAR: setmar; [histone H3]-lysine4 N-trimethyltransferase MLL4: kmt2bb, 124879104; [histone H3]-lysine36 N-dimethyltransferase NSD1: nsd1a, nsd1b; [histone H3]-lysine27 N-trimethyltransferase EZH1: 124863422, 124864203; [histone H3]-lysine9 N-trimethyltransferase SETDB2: setdb2; calmodulin-lysine N-methyltransferase: camkmt; [histone H3]-lysine4 N-trimethyltransferase PRDM7/9: prdm9.
Protein N6,N6-dimethyl-L-lysine <=> Protein N6,N6,N6-trimethyl-L-lysine. S-Adenosyl-L-methionine + Protein N6,N6-dimethyl-L-lysine <=> S-Adenosyl-L-homocysteine + Protein N6,N6,N6-trimethyl-L-lysine (R04867, EC 2.1.1.354, 2.1.1.355, 2.1.1.356, 2.1.1.359, 2.1.1.360, 2.1.1.366, 2.1.1.60). Catalysed by [histone H3]-lysine4 N-trimethyltransferase ASH1L: 124865811, ash1l; [histone H3]-lysine4 N-trimethyltransferase MLL1: kmt2a; [histone H3]-lysine4 N-trimethyltransferase MLL2: kmt2d; [histone H3]-lysine4 N-trimethyltransferase MLL3: kmt2ca, kmt2cb; [histone H3]-lysine4 N-trimethyltransferase MLL5: kmt2e; [histone H3]-lysine9 N-trimethyltransferase SUV39H: 124875741; [histone H3]-lysine9 N-trimethyltransferase EHMT: ehmt1b, ehmt1a, ehmt2; [histone H3]-N6,N6-dimethyl-lysine9 N-methyltransferase: setdb1b (124866219); [histone H3]-lysine4 N-trimethyltransferase SETD1: 124863082, 124864576, setd1ba; [histone H3]-lysine36 N-trimethyltransferase: setd2; [histone H3]-lysine36 N-dimethyltransferase NSD2: nsd2; [histone H3]-lysine4 N-dimethyltransferase / [histone H3]-lysine27 N-dimethyltransferase: nsd3; [histone H3]-lysine4/36 N-trimethyltransferase SMYD: smyd3, smyd2a, smyd1a, smyd1b, 124881819; [histone H3]-lysine79 N-trimethyltransferase: dot1l; [histone H3]-lysine27 N-trimethyltransferase EZH2: ezh2; [histone H3]-lysine9 N-trimethyltransferase PRDM2: prdm2b, prdm2a; [histone H3]-lysine4 N-trimethyltransferase MLL4: kmt2bb, 124879104; [histone H3]-lysine36 N-dimethyltransferase NSD1: nsd1a, nsd1b; [histone H3]-lysine27 N-trimethyltransferase EZH1: 124863422, 124864203; [histone H3]-lysine9 N-trimethyltransferase SETDB2: setdb2; calmodulin-lysine N-methyltransferase: camkmt; [histone H3]-lysine4 N-trimethyltransferase PRDM7/9: prdm9.
Glutaminyl-tRNA <=> L-Glutamyl-tRNA(Gln). Glutaminyl-tRNA + L-Glutamate + Orthophosphate + ADP <=> L-Glutamyl-tRNA(Gln) + L-Glutamine + ATP + H2O (R03905, EC 6.3.5.7). Catalysed by aspartyl-tRNA(Asn)/glutamyl-tRNA(Gln) amidotransferase subunit A: qrsl1 (124855888); aspartyl-tRNA(Asn)/glutamyl-tRNA(Gln) amidotransferase subunit B: gatb (124869160); aspartyl-tRNA(Asn)/glutamyl-tRNA(Gln) amidotransferase subunit C: gatc (124877849).
Chondroitin <=> Dermatan (R04104, EC 5.1.3.19). Catalysed by chondroitin-glucuronate 5-epimerase: 124858393, dse (124881992).
3-Hydroxyisovaleryl-CoA <=> 3-Methylcrotonyl-CoA. 3-Hydroxyisovaleryl-CoA <=> 3-Methylcrotonyl-CoA + H2O (R04137, EC 4.2.1.17). Catalysed by enoyl-CoA hydratase: echs1; enoyl-CoA hydratase / 3-hydroxyacyl-CoA dehydrogenase / 3,2-trans-enoyl-CoA isomerase: ehhadh; enoyl-CoA hydratase / long-chain 3-hydroxyacyl-CoA dehydrogenase: hadhab.
2-Acyl-1-alkyl-sn-glycero-3-phosphate <=> 1-Alkyl-2-acylglycerol. 2-Acyl-1-alkyl-sn-glycero-3-phosphate + H2O <=> 1-Alkyl-2-acylglycerol + Orthophosphate (R04162, EC 3.1.3.4). Catalysed by phospholipid phosphatase: plpp2a, ppap2d, 124864974, 124867884, 124869685, plpp1a, plpp3, plpp2b, 124877421.
Globoside <=> alpha-D-Galactosyl-(1->4)-beta-D-galactosyl-(1->4)-beta-D-glucosyl-(1<->1)-ceramide. alpha-D-Galactosyl-(1->4)-beta-D-galactosyl-(1->4)-beta-D-glucosyl-(1<->1)-ceramide + N-Acetyl-D-galactosamine <=> Globoside + H2O (R04184, EC 3.2.1.52). Catalysed by hexosaminidase: hexa, hexb.
alpha-D-Galactosyl-(1->4)-beta-D-galactosyl-(1->4)-beta-D-glucosyl-(1<->1)-ceramide <=> Lactosylceramide. alpha-D-Galactosyl-(1->4)-beta-D-galactosyl-(1->4)-beta-D-glucosyl-(1<->1)-ceramide + H2O <=> D-Galactose + Lactosylceramide (R03618, EC 3.2.1.22). Catalysed by alpha-galactosidase: gla.
(2S,3S)-3-Hydroxy-2-methylbutanoyl-CoA <=> 2-Methylacetoacetyl-CoA. (2S,3S)-3-Hydroxy-2-methylbutanoyl-CoA + NAD+ <=> 2-Methylacetoacetyl-CoA + NADH + H+ (R04203, EC 1.1.1.178, 1.1.1.35). Catalysed by 3-hydroxyacyl-CoA dehydrogenase: hadh; enoyl-CoA hydratase / 3-hydroxyacyl-CoA dehydrogenase / 3,2-trans-enoyl-CoA isomerase: ehhadh; 3-hydroxyacyl-CoA dehydrogenase / 3-hydroxy-2-methylbutyryl-CoA dehydrogenase: hsd17b10 (124877059).
(2S,3S)-3-Hydroxy-2-methylbutanoyl-CoA <=> 2-Methylbut-2-enoyl-CoA. (2S,3S)-3-Hydroxy-2-methylbutanoyl-CoA <=> 2-Methylbut-2-enoyl-CoA + H2O (R04204, EC 4.2.1.17). Catalysed by enoyl-CoA hydratase: echs1; enoyl-CoA hydratase / 3-hydroxyacyl-CoA dehydrogenase / 3,2-trans-enoyl-CoA isomerase: ehhadh; enoyl-CoA hydratase / long-chain 3-hydroxyacyl-CoA dehydrogenase: hadhab.
2-Methylbut-2-enoyl-CoA <=> (S)-2-Methylbutanoyl-CoA. (S)-2-Methylbutanoyl-CoA + Acceptor <=> 2-Methylbut-2-enoyl-CoA + Reduced acceptor (R03172, EC 1.3.8.1, 1.3.8.5, 1.3.8.7). Catalysed by butyryl-CoA dehydrogenase: acads; acyl-CoA dehydrogenase: acadm; short-chain 2-methylacyl-CoA dehydrogenase: acadsb.
2-Aminoethylphosphonate <=> CMP-2-aminoethylphosphonate. CTP + 2-Aminoethylphosphonate <=> Diphosphate + CMP-2-aminoethylphosphonate (R04247, EC 2.7.7.14). Catalysed by ethanolamine-phosphate cytidylyltransferase: 124862326, 124864066, pcyt2.
CMP-2-aminoethylphosphonate <=> Diacylglyceryl-2-aminoethylphosphonate. CMP-2-aminoethylphosphonate + 1,2-Diacyl-sn-glycerol <=> CMP + Diacylglyceryl-2-aminoethylphosphonate (R04920, EC 2.7.8.1). Catalysed by ethanolaminephosphotransferase: selenoi; choline/ethanolamine phosphotransferase: cept1b.
trans-3-Hydroxy-L-proline <=> 1-Pyrroline-2-carboxylate. trans-3-Hydroxy-L-proline <=> 1-Pyrroline-2-carboxylate + H2O (R04374, EC 4.2.1.77). Catalysed by trans-L-3-hydroxyproline dehydratase: 124881893.
1-(1-Alkenyl)-sn-glycero-3-phosphoethanolamine <=> O-1-Alk-1-enyl-2-acyl-sn-glycero-3-phosphoethanolamine. Acyl-CoA + 1-(1-Alkenyl)-sn-glycero-3-phosphoethanolamine <=> CoA + O-1-Alk-1-enyl-2-acyl-sn-glycero-3-phosphoethanolamine (R04413, EC 2.3.1.121). Catalysed by lysophospholipid acyltransferase: lpcat4.
O-1-Alk-1-enyl-2-acyl-sn-glycero-3-phosphoethanolamine <=> 1-Alkyl-2-acylglycerophosphoethanolamine. 1-Alkyl-2-acylglycerophosphoethanolamine + 2 Ferrocytochrome b5 + Oxygen + 2 H+ <=> O-1-Alk-1-enyl-2-acyl-sn-glycero-3-phosphoethanolamine + 2 Ferricytochrome b5 + 2 H2O (R04571, EC 1.14.19.77). Catalysed by plasmanylethanolamine desaturase: peds1a (124855908), peds1b (124867048).
O-1-Alk-1-enyl-2-acyl-sn-glycero-3-phosphoethanolamine <=> 1-Alkenyl-2-acylglycerol. O-1-Alk-1-enyl-2-acyl-sn-glycero-3-phosphoethanolamine + CMP <=> 1-Alkenyl-2-acylglycerol + CDP-ethanolamine (R07384, EC 2.7.8.1). Catalysed by ethanolaminephosphotransferase: selenoi; choline/ethanolamine phosphotransferase: cept1b.
O-1-Alk-1-enyl-2-acyl-sn-glycero-3-phosphoethanolamine <=> 2-Acyl-1-(1-alkenyl)-sn-glycero-3-phosphate. O-1-Alk-1-enyl-2-acyl-sn-glycero-3-phosphoethanolamine + H2O <=> 2-Acyl-1-(1-alkenyl)-sn-glycero-3-phosphate + Ethanolamine (R07385, EC 3.1.4.4). Catalysed by phospholipase D1/2: pld1a, pld1b, pld2; phospholipase D3/4: 124855217, pld7, pld3.
Phosphatidylinositol-3,4,5-trisphosphate <=> 1-Phosphatidyl-D-myo-inositol 4,5-bisphosphate. Phosphatidylinositol-3,4,5-trisphosphate + H2O <=> 1-Phosphatidyl-D-myo-inositol 4,5-bisphosphate + Orthophosphate (R04513, EC 3.1.3.67). Catalysed by phosphatidylinositol-3,4,5-trisphosphate 3-phosphatase and dual-specificity protein phosphatase PTEN: ptena, ptenb.
Phosphatidylinositol-3,4,5-trisphosphate <=> 1-Phosphatidyl-D-myo-inositol 4,5-bisphosphate. ATP + 1-Phosphatidyl-D-myo-inositol 4,5-bisphosphate <=> ADP + Phosphatidylinositol-3,4,5-trisphosphate (R04545, EC 2.7.1.153). Catalysed by phosphatidylinositol-4,5-bisphosphate 3-kinase catalytic subunit alpha/beta/delta: 124870477, 124873577, pik3cd (124875686), 124880409, pik3cb (124884243); phosphatidylinositol-4,5-bisphosphate 3-kinase catalytic subunit gamma: si:rp71-17i16.5 (124864297), pik3cg (124883301).
D-Galactosyl-N-acetyl-D-galactosaminyl-(N-acetylneuraminyl)-D-galactosyl-D-glucosylceramide <=> N-Acetyl-D-galactosaminyl-(N-acetylneuraminyl)-D-galactosyl-D-glucosylceramide. D-Galactosyl-N-acetyl-D-galactosaminyl-(N-acetylneuraminyl)-D-galactosyl-D-glucosylceramide + H2O <=> N-Acetyl-D-galactosaminyl-(N-acetylneuraminyl)-D-galactosyl-D-glucosylceramide + D-Galactose (R04633, EC 3.2.1.23). Catalysed by beta-galactosidase: glb1.
N-Acetyl-D-galactosaminyl-(N-acetylneuraminyl)-D-galactosyl-D-glucosylceramide <=> GM3. N-Acetyl-D-galactosaminyl-(N-acetylneuraminyl)-D-galactosyl-D-glucosylceramide + H2O <=> GM3 + N-Acetyl-D-galactosamine (R04586, EC 3.2.1.52). Catalysed by hexosaminidase: hexa, hexb.
GM3 <=> Lactosylceramide. Lactosylceramide + N-Acetylneuraminate <=> GM3 + H2O (R03491, EC 3.2.1.18). Catalysed by sialidase-1: neu1; sialidase-2/3/4: 124867829, 124876110, neu4.
17alpha,21-Dihydroxy-5beta-pregnane-3,11,20-trione <=> Cortisone. 17alpha,21-Dihydroxy-5beta-pregnane-3,11,20-trione + NADP+ <=> Cortisone + NADPH + H+ (R02893, EC 1.3.1.3). Catalysed by 3-oxo-5-beta-steroid 4-dehydrogenase: 124883186, 124883189, 124883190, 124883191.
Dihydrocortisol <=> Cortisol. Dihydrocortisol + NADP+ <=> Cortisol + NADPH + H+ (R02841, EC 1.3.1.3). Catalysed by 3-oxo-5-beta-steroid 4-dehydrogenase: 124883186, 124883189, 124883190, 124883191.
21-Deoxycortisol <=> 11beta-Hydroxyprogesterone. 21-Deoxycortisol + [Oxidized NADPH---hemoprotein reductase] + H2O <=> 11beta-Hydroxyprogesterone + [Reduced NADPH---hemoprotein reductase] + Oxygen (R04852, EC 1.14.14.19). Catalysed by steroid 17alpha-monooxygenase / 17alpha-hydroxyprogesterone deacetylase: cyp17a1, 124881307.
5-Hydroxyindoleacetaldehyde <=> 5-Hydroxyindoleacetate. 5-Hydroxyindoleacetaldehyde + NAD+ + H2O <=> 5-Hydroxyindoleacetate + H+ + NADH (R04903, EC 1.2.1.3). Catalysed by aldehyde dehydrogenase (NAD+): aldh16a1, 124866243, aldh3a2b, 124883747, 124883749; aldehyde dehydrogenase family 9 member A1: aldh9a1b, aldh9a1a.1; aldehyde dehydrogenase family 7 member A1: aldh7a1.
5-Hydroxyindoleacetaldehyde <=> 5-Hydroxyindoleacetate. 5-Hydroxyindoleacetaldehyde + Oxygen + H2O <=> 5-Hydroxyindoleacetate + Hydrogen peroxide (R04904, EC 1.2.3.1). Catalysed by aldehyde oxidase: aox6.
5-Hydroxykynurenamine <=> 4,6-Dihydroxyquinoline. 5-Hydroxykynurenamine + H2O + Oxygen <=> 4,6-Dihydroxyquinoline + Ammonia + Hydrogen peroxide + H2O (R04908, EC 1.4.3.4). Catalysed by monoamine oxidase: maoa, si:ch211-127i16.2.
5-Hydroxykynurenamine <=> 5-Hydroxykynurenine. 5-Hydroxykynurenamine + CO2 <=> 5-Hydroxykynurenine (R04909, EC 4.1.1.28). Catalysed by aromatic-L-amino-acid/L-tryptophan decarboxylase: ddc.
Se-Methyl-L-selenocysteine <=> Methaneselenol. Se-Methyl-L-selenocysteine + H2O <=> Pyruvate + Ammonia + Methaneselenol (R09366, EC 4.4.1.1, 4.4.1.13). Catalysed by kynurenine---oxoglutarate transaminase / cysteine-S-conjugate beta-lyase / glutamine---phenylpyruvate transaminase: kyat1, 124873223; cystathionine gamma-lyase: cth.
L-Selenocystathionine <=> Selenohomocysteine. L-Selenocystathionine + H2O <=> Selenohomocysteine + Ammonia + Pyruvate (R04941, EC 4.4.1.13). Catalysed by kynurenine---oxoglutarate transaminase / cysteine-S-conjugate beta-lyase / glutamine---phenylpyruvate transaminase: kyat1, 124873223.
Selenohomocysteine <=> L-Selenomethionine. Selenohomocysteine + 5-Methyltetrahydropteroyltri-L-glutamate <=> L-Selenomethionine + Tetrahydropteroyltri-L-glutamate (R09365, EC 2.1.1.13). Catalysed by 5-methyltetrahydrofolate--homocysteine methyltransferase: mtr.
L-Selenomethionine <=> Methaneselenol. L-Selenomethionine + H2O <=> Methaneselenol + Ammonia + 2-Oxobutanoate (R04770, EC 4.4.1.1). Catalysed by cystathionine gamma-lyase: cth.
L-Selenomethionine <=> Selenomethionyl-tRNA(Met). ATP + L-Selenomethionine + tRNA(Met) <=> AMP + Diphosphate + Selenomethionyl-tRNA(Met) (R04773, EC 6.1.1.10). Catalysed by methionyl-tRNA synthetase: mars1 (124856909), mars2 (124860209).
D-Urobilinogen <=> Bilirubin beta-diglucuronide. Bilirubin beta-diglucuronide + 2 H2O + 3 Reduced acceptor <=> D-Urobilinogen + 2 D-Glucuronate + 3 Acceptor (R04979, EC 3.2.1.31). Catalysed by beta-glucuronidase: gusb.
GA1 <=> GA2. GA1 + H2O <=> GA2 + D-Galactose (R05112, EC 3.2.1.23). Catalysed by beta-galactosidase: glb1.
GA2 <=> Lactosylceramide. GA2 + H2O <=> Lactosylceramide + N-Acetyl-D-galactosamine (R03492, EC 3.2.1.52). Catalysed by hexosaminidase: hexa, hexb.
trans-3-Chloroacrylic acid <=> trans-3-Chloroallyl aldehyde. trans-3-Chloroallyl aldehyde + H2O <=> trans-3-Chloroacrylic acid + 2 H+ (R05237, EC 1.2.1.3). Catalysed by aldehyde dehydrogenase (NAD+): aldh16a1, 124866243, aldh3a2b, 124883747, 124883749.
trans-3-Chloroallyl aldehyde <=> trans-3-Chloro-2-propene-1-ol. trans-3-Chloro-2-propene-1-ol + NAD+ <=> trans-3-Chloroallyl aldehyde + NADH + H+ (R05233, EC 1.1.1.1). Catalysed by S-(hydroxymethyl)glutathione dehydrogenase / alcohol dehydrogenase: 124859784, adh5, 124884944, 124884994, 124885051.
cis-3-Chloroacrylic acid <=> cis-3-Chloroallyl aldehyde. cis-3-Chloroallyl aldehyde + H2O <=> cis-3-Chloroacrylic acid + 2 H+ (R05238, EC 1.2.1.3). Catalysed by aldehyde dehydrogenase (NAD+): aldh16a1, 124866243, aldh3a2b, 124883747, 124883749.
cis-3-Chloroallyl aldehyde <=> cis-3-Chloro-2-propene-1-ol. cis-3-Chloro-2-propene-1-ol + NAD+ <=> cis-3-Chloroallyl aldehyde + NADH + H+ (R05234, EC 1.1.1.1). Catalysed by S-(hydroxymethyl)glutathione dehydrogenase / alcohol dehydrogenase: 124859784, adh5, 124884944, 124884994, 124885051.
Chloroacetic acid <=> Chloroacetaldehyde. Chloroacetaldehyde + NAD+ + H2O <=> Chloroacetic acid + NADH + H+ (R05286, EC 1.2.1.3). Catalysed by aldehyde dehydrogenase (NAD+): aldh16a1, 124866243, aldh3a2b, 124883747, 124883749.
cis-2-Chloro-4-carboxymethylenebut-2-en-1,4-olide <=> 2-Chloromaleylacetate. cis-2-Chloro-4-carboxymethylenebut-2-en-1,4-olide + H2O <=> 2-Chloromaleylacetate (R05511, EC 3.1.1.45). Catalysed by carboxymethylenebutenolidase: cmbl.
Reduced riboflavin <=> Riboflavin. Reduced riboflavin + NADP+ <=> Riboflavin + NADPH + H+ (R05707, EC 1.5.1.30). Catalysed by biliverdin reductase / flavin reductase: blvrb.
1-Phosphatidyl-1D-myo-inositol 3,5-bisphosphate <=> 1-Phosphatidyl-1D-myo-inositol 3-phosphate. ATP + 1-Phosphatidyl-1D-myo-inositol 3-phosphate <=> ADP + 1-Phosphatidyl-1D-myo-inositol 3,5-bisphosphate (R05802, EC 2.7.1.150). Catalysed by 1-phosphatidylinositol-3-phosphate 5-kinase: pikfyve (124871361).
Sialyl-Tn antigen <=> Tn antigen. CMP-N-acetylneuraminate + Tn antigen <=> CMP + Sialyl-Tn antigen (R05911, EC 2.4.3.3). Catalysed by alpha-N-acetylgalactosaminide alpha-2,6-sialyltransferase (sialyltransferase 7A): 124874903, 124875380, 124875472, 124875604.
GT1aalpha <=> GD1a. CMP-N-acetylneuraminate + GD1a <=> CMP + GT1aalpha (R05945). Catalysed by N-acetylgalactosaminide alpha-2,6-sialyltransferase (sialyltransferase 7F): st6galnac6 (124872319).
GQ1balpha <=> GT1b. CMP-N-acetylneuraminate + GT1b <=> CMP + GQ1balpha (R05951). Catalysed by N-acetylgalactosaminide alpha-2,6-sialyltransferase (sialyltransferase 7F): st6galnac6.
GD1a <=> GM1b. CMP-N-acetylneuraminate + GM1b <=> CMP + GD1a (R05959, EC 2.4.3.7). Catalysed by N-acetylgalactosaminide alpha-2,6-sialyltransferase (sialyltransferase 7C): st6galnac3; N-acetylgalactosaminide alpha-2,6-sialyltransferase (sialyltransferase 7D): st6galnac4; N-acetylgalactosaminide alpha-2,6-sialyltransferase (sialyltransferase 7E): st6galnac5a (124870686), st6galnac5b (124874177); N-acetylgalactosaminide alpha-2,6-sialyltransferase (sialyltransferase 7F): st6galnac6.
Forssman antigen <=> Globoside. UDP-N-acetyl-D-galactosamine + Globoside <=> UDP + Forssman antigen (R05965, EC 2.4.1.88). Catalysed by globoside alpha-N-acetylgalactosaminyltransferase: 124856283, 124862367, 124863849, 124866914.
Forssman antigen <=> Globoside. H2O + Forssman antigen <=> N-Acetyl-D-galactosamine + Globoside (R05966, EC 3.2.1.49). Catalysed by alpha-N-acetylgalactosaminidase: naga (124882107).
Sialyl-3-paragloboside <=> IV3NeuAc,III3Fuc-nLc4Cer. GDP-L-fucose + Sialyl-3-paragloboside <=> GDP + IV3NeuAc,III3Fuc-nLc4Cer (R06075, EC 2.4.1.-). Catalysed by galactoside alpha-1,3-fucosyltransferase 4: 124883557.
L-Allothreonine <=> Glycine. L-Allothreonine <=> Glycine + Acetaldehyde (R06171, EC 4.1.2.48). Catalysed by threonine aldolase: tha1.
20-HETE <=> Arachidonate. Arachidonate + [Reduced NADPH---hemoprotein reductase] + Oxygen <=> 20-HETE + [Oxidized NADPH---hemoprotein reductase] + H2O (R07041, EC 1.14.14.80). Catalysed by long-chain fatty acid omega-monooxygenase: cyp2u1 (124869016).
11H-14,15-EETA <=> 15(S)-HPETE. 15(S)-HPETE <=> 11H-14,15-EETA (R07043, EC 1.14.14.1). Catalysed by cytochrome P450 family 2 subfamily J: 124873252, 124873920.
15(S)-HPETE <=> Arachidonate. Arachidonate + Oxygen <=> 15(S)-HPETE (R01593, EC 1.13.11.33). Catalysed by arachidonate 15-lipoxygenase (second type) / 8-lipoxygenase (S-type): 124867860, 124868793, 124868811, zgc:152891, 124878254.

The pathway described above: Metabolic pathways - Girardinichthys multiradiatus (darkedged splitfin)
KEGG pathway gmu01100
